# Basal transcription factors - Halorhabdus sp. SVX81
KEGG pathway hasv03022
Organism: Halorhabdus sp. SVX81 (Prokaryotes > Archaea > Methanobacteriota > Halorhabdus)
Genes are placed on KEGG's reference pathway by orthology. The organism may not use every step.
Class: Genetic Information Processing > Transcription

Genes
- spt15 (SVXHr_0375): transcription initiation factor TFIID TATA-box-binding protein [K03120]
- sua7 (SVXHr_0395): transcription initiation factor TFIIB [K03124]
- sua7-2 (SVXHr_0427): transcription initiation factor TFIIB [K03124]
- sua7-3 (SVXHr_1040): transcription initiation factor TFIIB [K03124]
- sua7-4 (SVXHr_1430): transcription initiation factor TFIIB [K03124]
- sua7-5 (SVXHr_2411): transcription initiation factor TFIIB [K03124]
- sua7-6 (SVXHr_2535): transcription initiation factor TFIIB [K03124]
- SVXHr_2720: transcription initiation factor TFIIB [K03124]
- tfe (SVXHr_1298): transcription initiation factor TFIIE subunit alpha [K03136]
- dinG (SVXHr_0214): DNA excision repair protein ERCC-2 [K10844; EC 5.6.2.3]
- SVXHr_2096: DNA excision repair protein ERCC-2 [K10844; EC 5.6.2.3]
